Model Exported from COBRA Toolbox (emilpaulitz/PCM): MetaCyc:D-galactose degradation I (Leloir pathway)
Organism: an organism or community that the file does not name
4 reactions and 4 genes.

reaction | equation | compartment | EC | gene rule | PMID
Phosphoglucomutase | beta-D-glucose 6-phosphate ⇌ Glucose 1-phosphate | chloroplast | 5.4.2.2 | lcl_JACBKZ010000007.1_prot_KAF5945597.1_632 or lcl_JACBKZ010000011.1_prot_KAF5939250.1_942 | -
UDP-glucose:alpha-D-galactose-1-phosphate uridylyltransferase | UDP-Glucose + alpha-D-Galactose 1-phosphate ⇌ UDP-alpha-D-galactose + 2 H+, proton + Glucose 1-phosphate | chloroplast | 2.7.7.12 | - | -
UDPG epimerase | UDP-Glucose ⇌ UDP-alpha-D-galactose | chloroplast | 5.1.3.2 | - | -
ATP:alpha-D-galactose 1-phosphotransferase | Adenosine 5-triphosphate + H+, proton + alpha-D-Galactose ⇌ Adenosine 5-diphosphate + alpha-D-Galactose 1-phosphate | chloroplast | 2.7.1.6 | Potri.008G102800 or Potri.010G148100 | -